A KEGG organism pathway
Organism: Clostridium sp. MF28 (Prokaryotes > Bacteria > Clostridia > Clostridium)
Projected from a reference pathway through KEGG orthologs, so not all of it need apply to this organism.
Only part of this genome's gene assignments is listed here.

[Reaction sequence 1 (genes listed for only part of it)]
(1) Siroheme => 12,18-Didecarboxysiroheme. Reaction R12000.
(2) 12,18-Didecarboxysiroheme <=> Fe-coproporphyrin III (R12001). Catalysed by Fe-coproporphyrin III synthase: AXY43_24725.
(3) Fe-coproporphyrin III => Heme. Fe-coproporphyrin III + 2 S-Adenosyl-L-methionine <=> Heme + 2 CO2 + 2 5'-Deoxyadenosine + 2 L-Methionine (R12002, EC 1.3.98.6). Catalysed by AdoMet-dependent heme synthase: AXY43_24730.

[Further reactions]
- Cobalt-sirohydrochlorin => Cobalt-factor III. Cobalt-sirohydrochlorin + S-Adenosyl-L-methionine <=> Cobalt-factor III + S-Adenosyl-L-homocysteine (R05808, EC 2.1.1.151). Catalysed by precorrin-2/cobalt-factor-2 C20-methyltransferase: AXY43_26530.
- Cobalt-precorrin 4 => Cobalt-precorrin 5A. Cobalt-precorrin 4 + S-Adenosyl-L-methionine <=> Cobalt-precorrin 5A + S-Adenosyl-L-homocysteine (R05810, EC 2.1.1.271). Catalysed by precorrin-4/cobalt-precorrin-4 C11-methyltransferase: cbiF (AXY43_26535).
- Cobalt-precorrin 8 <=> Cobyrinate (R05814, EC 5.4.99.60). Catalysed by precorrin-8X/cobalt-precorrin-8 methylmutase: cbiC (AXY43_26510).
- Precorrin 2 => Precorrin 3A. S-Adenosyl-L-methionine + Precorrin 2 <=> S-Adenosyl-L-homocysteine + Precorrin 3A + H+ (R03948, EC 2.1.1.130). Catalysed by precorrin-2/cobalt-factor-2 C20-methyltransferase: AXY43_26530.
- Precorrin 4 => Precorrin 5. S-Adenosyl-L-methionine + Precorrin 4 <=> S-Adenosyl-L-homocysteine + Precorrin 5 (R05181, EC 2.1.1.133). Catalysed by precorrin-4/cobalt-precorrin-4 C11-methyltransferase: cbiF.
- Precorrin 8X <=> Hydrogenobyrinate (R05177, EC 5.4.99.61). Catalysed by precorrin-8X/cobalt-precorrin-8 methylmutase: cbiC.
- 5-Amino-6-(1-D-ribitylamino)uracil + L-3,4-Dihydroxybutan-2-one 4-phosphate => 6,7-Dimethyl-8-(D-ribityl)lumazine. 5-Amino-6-(1-D-ribitylamino)uracil + L-3,4-Dihydroxybutan-2-one 4-phosphate <=> 6,7-Dimethyl-8-(D-ribityl)lumazine + 2 H2O + Orthophosphate (R04457, EC 2.5.1.78). Catalysed by 6,7-dimethyl-8-ribityllumazine synthase: ribH (AXY43_21035).
- Sulfur-carrier protein => Adenylyl-[sulfur-carrier protein]. Sulfur-carrier protein + ATP <=> Adenylyl-[sulfur-carrier protein] + Diphosphate (R07459, EC 2.7.7.73). Catalysed by sulfur carrier protein ThiS adenylyltransferase: AXY43_17950.
- Dimethylbenzimidazole => N1-(5-Phospho-alpha-D-ribosyl)-5,6-dimethylbenzimidazole. Nicotinate D-ribonucleotide + Dimethylbenzimidazole <=> Nicotinate + N1-(5-Phospho-alpha-D-ribosyl)-5,6-dimethylbenzimidazole + H+ (R04148, EC 2.4.2.21). Catalysed by nicotinate-nucleotide--dimethylbenzimidazole phosphoribosyltransferase: cobT (AXY43_21210).
- Adenosine-GDP-cobinamide + alpha-Ribazole => Cobamide coenzyme. Cobamide coenzyme + GMP <=> Adenosine-GDP-cobinamide + alpha-Ribazole (R05223, EC 2.7.8.26). Catalysed by adenosylcobinamide-GDP ribazoletransferase: AXY43_21225.
- Pantetheine 4'-phosphate => Dephospho-CoA. ATP + Pantetheine 4'-phosphate <=> Diphosphate + Dephospho-CoA (R03035, EC 2.7.7.3). Catalysed by pantetheine-phosphate adenylyltransferase: coaD (AXY43_20700).
- (S)-Dihydroorotate => Orotate. (S)-Dihydroorotate + NAD+ <=> Orotate + H+ + NADH (R01869, EC 1.3.1.14). Catalysed by dihydroorotate dehydrogenase (NAD+) catalytic subunit: AXY43_19720.
- (2R)-O-Phospho-3-sulfolactate => (2R)-3-Sulfolactate. (2R)-O-Phospho-3-sulfolactate + H2O <=> (2R)-3-Sulfolactate + Orthophosphate (R05789, EC 3.1.3.71). Catalysed by 2-phosphosulfolactate phosphatase: AXY43_14390.
- (8S)-3',8-Cyclo-7,8-dihydroguanosine 5'-triphosphate => Precursor Z. (8S)-3',8-Cyclo-7,8-dihydroguanosine 5'-triphosphate + H2O <=> Precursor Z + Diphosphate (R11372, EC 4.6.1.17). Catalysed by cyclic pyranopterin monophosphate synthase: moaC (AXY43_07095), moaC (AXY43_24640).
- Molybdopterin => Adenylated molybdopterin. ATP + Molybdopterin <=> Diphosphate + Adenylated molybdopterin (R09726, EC 2.7.7.75). Catalysed by molybdopterin adenylyltransferase: AXY43_07150.
- 3-Aminopropanal => beta-Alanine. 3-Aminopropanal + NAD+ + H2O <=> beta-Alanine + NADH + H+ (R00904, EC 1.2.1.3). Catalysed by aldehyde dehydrogenase (NAD+): AXY43_24420.
- UMP <=> UDP. ATP + UMP <=> ADP + UDP (R00158, EC 2.7.4.22). Catalysed by uridylate kinase: pyrH (AXY43_20850).
- 4-Amino-4-deoxychorismate => 4-Aminobenzoate. 4-Amino-4-deoxychorismate <=> 4-Aminobenzoate + Pyruvate (R05553, EC 4.1.3.38). Catalysed by 4-amino-4-deoxychorismate lyase: AXY43_08740.
- GTP => 7,8-Dihydroneopterin 3'-triphosphate. GTP + H2O <=> 7,8-Dihydroneopterin 3'-triphosphate + Formate (R00424, EC 3.5.4.16). Catalysed by GTP cyclohydrolase IA: AXY43_00820.

This pathway is Biosynthesis of cofactors - Clostridium sp. MF28.
KEGG pathway clom01240
Class: Pathway map

[Modules complete in this genome]
- Coenzyme A biosynthesis, pantothenate => CoA (M00120)
- Cobalamin biosynthesis, cobyrinate a,c-diamide => cobalamin (M00122)
- Heme biosynthesis, archaea, siroheme => heme (M00847)
